One subsystem of 1673725.3 (emmamglass/ProbioticsAndWomensHealth), a genome-scale metabolic model of Peptoniphilus lacydonensis: 13 reactions and 18 genes.
The model file names no subsystems; reactions are grouped by the subsystem or pathway that their identifiers have in BiGG, VMH, KEGG or MetaCyc, so a group may be only a fragment of its pathway.
Identifiers like phar:NCTC13077_01643 are KEGG genes, often of other species, which seem to stand in for this genome's matching genes.

- H2O + GTP → Formamidopyrimidine nucleoside triphosphate + H+ in the cytosol. Gtp 8,9-Hydrolase (EC 3.5.4.16), encoded by phar:NCTC13077_01643 or ped:ING2D1G_0962.
- H2O + Formamidopyrimidine nucleoside triphosphate ⇌ 2,5-Diaminopyrimidine nucleoside triphosphate + Formate + H+ in the cytosol. Formamidopyrimidine Nucleoside Triphosphate Amidohydrolase (EC 3.5.4.16), encoded by phar:NCTC13077_01643 or ped:ING2D1G_0962.
- 2,5-Diaminopyrimidine nucleoside triphosphate ⇌ 2,5-Diamino-6-(5'-triphosphoryl-3',4'-trihydroxy-2'-oxopentyl)- amino-4-oxopyrimidine in the cytosol. 2,5-Diaminopyrimidine Nucleoside Triphosphate Mutase (EC 3.5.4.16), encoded by phar:NCTC13077_01643 or ped:ING2D1G_0962.
- 2,5-Diamino-6-(5'-triphosphoryl-3',4'-trihydroxy-2'-oxopentyl)- amino-4-oxopyrimidine → H2O + 7,8-Dihydroneopterin 3'-triphosphate in the cytosol. 2-Amino-4-Hydroxy-6-(Erythro-1,2,3-Trihydroxypropyl) Dihydropteridine Triphosphate Hydrolase (EC 3.5.4.16), encoded by phar:NCTC13077_01643 or ped:ING2D1G_0962.
- 7,8-Dihydroneopterin 3'-triphosphate + 3 H2O → Dihydroneopterin + 3 Phosphate + 2 H+ in the cytosol. 2-Amino-4-Hydroxy-6-(Erythro-1,2,3-Trihydroxypropyl) Dihydropteridine Triphosphate Phosphohydrolase (Alkaline Optimum) (EC 3.1.3.1), encoded by phar:NCTC13077_00066.
- Dihydroneopterin ⇌ Glycolaldehyde + 6-hydroxymethyl dihydropterin in the cytosol. Dihydroneopterin Aldolase (EC 4.1.2.25), encoded by phar:NCTC13077_01641.
- 6-hydroxymethyl dihydropterin + ATP ⇌ 2-Amino-4-hydroxy-6-hydroxymethyl-7-8-dihydropteridinediphosphate + AMP + 2 H+ in the cytosol. 2-amino-4-hydroxy-6-hydroxymethyldihydropteridine diphosphokinase (EC 2.7.6.3), encoded by phar:NCTC13077_01641.
- ABEE + 2-Amino-4-hydroxy-6-hydroxymethyl-7-8-dihydropteridinediphosphate → PPi + Dihydropteroate in the cytosol. (2-amino-4-hydroxy-7,8-dihydropteridin-6-yl)methyl-diphosphate:4-aminobenzoate 2-amino-4-hydroxydihydropteridine-6-methenyltransferase (EC 2.5.1.15), encoded by phar:NCTC13077_00093.
- Dihydropteroate + ATP + L-Glutamate → ADP + Phosphate + H+ + Dihydrofolate in the cytosol. 7,8-dihydrofolate synthetase (EC 6.3.2.12, 6.3.2.17), encoded by phar:NCTC13077_01277 or phar:NCTC13077_00580.
- ABEE + 6-hydroxymethyl dihydropterin ⇌ H2O + Dihydropteroate in the cytosol. 2-Amino-4-hydroxy-6-hydroxymethyl-7,8-dihydropteridine:4- (EC 2.5.1.15), encoded by phar:NCTC13077_00093.
- H2O + GTP → 8-amino-2,12,12-trihydroxy-4,4a,5a,6,9,10,11,11a,12,12a-decahydro-[1,3,2]dioxaphosphinino[4',5':5,6]pyrano[3,2-g]pteridine 2-oxide + PPi + H+ in the cytosol. Molybdenum Cofactor Biosynthesis Protein 1 (EC 4.1.99.18), encoded by metz:METMT2_0013 or palb:EJC50_11490 or gac:GACE_1676 or tta:Theth_0535 or ask:EI285_01655 or tphg:FUT81_11845 or mzh:Mzhil_1675 or hpd:KHP_0559 or leo:AMK43_04775.
- L-Glutamine + Chorismate ⇌ ADC + L-Glutamate in the cytosol. Aminodeoxychorismate Synthase (EC 2.6.1.85), encoded by phar:NCTC13077_00913.
- ADC → Pyruvate + H+ + ABEE in the cytosol. Aminodeoxychorismate Lyase (EC 4.1.3.38), encoded by phar:NCTC13077_00911.

Subsystem: Folate biosynthesis